One subsystem of KBase model GCF_000014505.1, a genome-scale metabolic model of Pediococcus pentosaceus ATCC 25745: 11 reactions and 11 genes.
The model file names no subsystems; reactions are grouped by the subsystem or pathway that their identifiers have in BiGG, VMH, KEGG or MetaCyc, so a group may be only a fragment of its pathway.

reaction | equation | compartment | EC | gene rule | PMID
ATP:D-tagatose-6-phosphate 1-phosphotransferase | ATP + D-Tagatose 6-phosphate ⇌ ADP + H+ + D-Tagatose 1,6-biphosphate | cytosol | 2.7.1.11, 2.7.1.144, 2.7.1.56 | (pfkB and pfkB) or pfkA | -
D-tagatose 1,6-bisphosphate D-glyceraldehyde-3-phosphate-lyase (glycerone-phosphate-forming) | D-Tagatose 1,6-biphosphate ⇌ Glycerone-phosphate + Glyceraldehyde3-phosphate | cytosol | 4.1.2.40 | lacD | -
UDPglucose 4-epimerase | UDP-glucose ⇌ UDP-galactose | cytosol | 5.1.3.2 | galE and galE | -
UDP-D-galactopyranose furanomutase | UDP-galactose ⇌ UDP-D-galacto-1,4-furanose | cytosol | 5.4.99.9 | glf | -
UTP:alpha-D-galactose-1-phosphate uridylyltransferase | UTP + D-Galactose 1-phosphate ⇌ PPi + UDP-galactose | cytosol | 2.7.7.10 | PEPE_RS01030 | -
a-galactosidase (stachyose) | H2O + Stachyose → Galactose + Melitose | cytosol | 3.2.1.22 | PEPE_RS02515 and PEPE_RS02535 | -
melibiose galactohydrolase | H2O + Melibiose ⇌ D-Glucose + Galactose | cytosol | 3.2.1.22 | PEPE_RS02515 and PEPE_RS02535 | -
ATP:D-galactose 1-phosphotransferase | ATP + Galactose ⇌ ADP + H+ + D-Galactose 1-phosphate | cytosol | 2.7.1.6 | PEPE_RS00560 and PEPE_RS01020 | -
Raffinose galactohydrolase | H2O + Melitose → Sucrose + Galactose | cytosol | 3.2.1.22 | PEPE_RS02535 and PEPE_RS02515 | -
sucrose glucohydrolase | H2O + Sucrose → D-Glucose + D-Fructose | cytosol | 3.2.1.10, 3.2.1.20, 3.2.1.48 | PEPE_RS02555 | -
rxn03838 | H2O + Manninotriose → Galactose + Melibiose | cytosol | 3.2.1.22 | PEPE_RS02535 and PEPE_RS02515 | -

Genes: pfkB, pfkA, galE, lacD, PEPE_RS02555, glf, PEPE_RS02515, PEPE_RS02535, PEPE_RS01030, PEPE_RS00560, PEPE_RS01020

Subsystem: Galactose metabolism